# De Novo Triacylglycerol Biosynthesis TG(i-21:0/a-17:0/i-14:0) (SMP0104105, PW105145)

Organism: Mus musculus
Category: Metabolite Pathway / Metabolic
Propagated by homology from SMP0041163

## Description
A triglyceride (TG, triacylglycerol, TAG, or triacylglyceride) is an ester derived from glycerol and three fatty acids. Triglycerides are the main constituents of body fat in humans and other animals, as well as vegetable fat. They are also present in the blood to enable the bidirectional transference of adipose fat and blood glucose from the liver, and are a major component of human skin oils (Wikipedia). De novo biosynthesis of triglycerides is also known as the phosphatidic acid pathway, and it is mainly associated with the liver and adipose tissue. All membrane-localized enzymes are coloured dark green in the image. First, dihydroxyacetone phosphate (or glycerone phosphate) from glycolysis is used by the cytosolic enzyme glycerol-3-phosphate dehydrogenase [NAD(+)] to synthesize sn-glycerol 3-phosphate. Second, the mitochondrial outer membrane enzyme glycerol-3-phosphate acyltransferase esterifies an acyl-group to the sn-1 position of sn-glycerol 3-phosphate to form 1-acyl-sn-glycerol 3-phosphate (lysophosphatidic acid or LPA). The next three steps are localized to the endoplasmic reticulum membrane. The enzyme 1-acyl-sn-glycerol-3-phosphate acyltransferase converts LPA into phosphatidic acid (1,2-diacyl-sn-glycerol 3-phosphate) by esterifying an acyl-group to the sn-2 position of the glycerol backbone. Next, magnesium-dependent phosphatidate phosphatase catalyzes the conversion of phosphatidic acid into diacylglycerol. Last, the enzyme diacylglycerol O-acyltransferase synthesizes triacylglycerol from diacylglycerol and a fatty acyl-CoA.

## Steps
1. NADH + Dihydroxyacetone phosphate + Hydrogen Ion => NAD + Glycerol 3-phosphate; enzyme: Glycerol-3-phosphate dehydrogenase [NAD(+)], cytoplasmic (Gpd1)
2. Isoheneicosanoyl-CoA + Glycerol 3-phosphate => Coenzyme A + LPA(i-21:0/0:0); enzyme: Glycerol-3-phosphate acyltransferase 1, mitochondrial (Gpam)
3. Transport: LPA(i-21:0/0:0) [Mitochondrial Outer Membrane] => LPA(i-21:0/0:0) [Endoplasmic Reticulum Membrane]
4. Anteisoheptadecanoyl-CoA + LPA(i-21:0/0:0) => Coenzyme A + PA(i-21:0/a-17:0); enzyme: 1-acyl-sn-glycerol-3-phosphate acyltransferase beta (Agpat2)
5. Water + PA(i-21:0/a-17:0) => DG(i-21:0/a-17:0/0:0) + Phosphate; enzyme: Phosphatidate phosphatase LPIN1 (Lpin1)
6. DG(i-21:0/a-17:0/0:0) + Isotetradecanoyl-CoA => Coenzyme A + TG(i-21:0/a-17:0/i-14:0); enzyme: Diacylglycerol O-acyltransferase 1 (Dgat1)

## Linked pathways
Glycolysis via Dihydroxyacetone phosphate

## Proteins
Diacylglycerol O-acyltransferase 1 (Dgat1, Q9Z2A7); Glycerol-3-phosphate acyltransferase 1, mitochondrial (Gpam, Q61586); Phosphatidate phosphatase LPIN1 (Lpin1, Q91ZP3); 1-acyl-sn-glycerol-3-phosphate acyltransferase beta (Agpat2, Q8K3K7); Glycerol-3-phosphate dehydrogenase [NAD(+)], cytoplasmic (Gpd1, P13707)

## Metabolites
Anteisoheptadecanoyl-CoA; Coenzyme A; DG(i-21:0/a-17:0/0:0); Dihydroxyacetone phosphate; Glycerol 3-phosphate; Hydrogen Ion; Isoheneicosanoyl-CoA; Isotetradecanoyl-CoA; LPA(i-21:0/0:0); NAD; NADH; PA(i-21:0/a-17:0); Phosphate; TG(i-21:0/a-17:0/i-14:0); Water

## References
PMID 8944226, PMID 3027100, PMID 3755721, PMID 3015943, PMID 11792863, PMID 11138012, PMID 16141072